Anaplerotic Reactions in an organism or community that the file does not name
Subsystem of E. coli iJR904 (bioasp/meneco-pp), a genome-scale metabolic model of an organism or community that the file does not name. It holds 7 reactions.
The model file names no subsystems; reactions are grouped by the subsystem or pathway that their identifiers have in BiGG, VMH, KEGG or MetaCyc, so a group may be only a fragment of its pathway.

reaction | equation | compartment | EC | gene rule | PMID
ICL: Isocitrate lyase | Isocitrate -> Succinate + Glyoxylate | cytosol | 4.1.3.1 | - | -
MALS: Malate synthase | Acetyl-CoA + Glyoxylate + H2O -> H+ + mal-L + CoA | cytosol | 2.3.3.9 | - | -
ME2: Malic enzyme (NADP) | mal-L + NADP+ -> Pyruvate + CO2 + NADPH | cytosol | 1.1.1.40 | - | -
PPA: Inorganic diphosphatase | H2O + Diphosphate -> H+ + 2 Phosphate | cytosol | 3.6.1.1 | - | -
PPA2: Inorganic triphosphatase | H2O + Inorganic triphosphate -> H+ + Diphosphate + Phosphate | cytosol | 3.6.1.25 | - | -
PPC: Phosphoenolpyruvate carboxylase | CO2 + H2O + Phosphoenolpyruvate -> H+ + Phosphate + Oxaloacetate | cytosol | 4.1.1.31 | - | -
PPCK: Phosphoenolpyruvate carboxykinase | ATP C10H12N5O13P3 + Oxaloacetate -> CO2 + ADP C10H12N5O10P2 + Phosphoenolpyruvate | cytosol | 4.1.1.49 | - | -